Reactions with no subsystem in an organism or community that the file does not name (part 2 of 3)
Subsystem of 2775506928_genes (wtscott31/megasphaera-mjr8396c-gem), a genome-scale metabolic model of an organism or community that the file does not name. It holds 450 reactions and 84 genes.

- Phosphate [extracellular space] + 2 H+ [extracellular space] <-> Phosphate [cytosol] + 2 H+ [cytosol]. Inorganic phosphate transporter (EC 2.A.20.-.-), encoded by 2776381361 or 2776381882.
- NH3 [extracellular space] <-> NH3 [cytosol]. Ammonia transport via diffusion, encoded by 2776383378.
- H+ [extracellular space] + Glycolate [extracellular space] <-> H+ [cytosol] + Glycolate [cytosol]. glycolate transport via proton symport, reversible, encoded by 2776381490 or 2776383353.
- Na+ [extracellular space] + Glycolate [extracellular space] <-> Glycolate [cytosol] + Na+ [cytosol]. glycolate transport via sodium symport (periplasm), encoded by 2776381490 or 2776383353.
- H+ [extracellular space] + Glycolate [periplasm] <-> H+ [cytosol] + Glycolate [cytosol]. transport of glycolate [extraorganism-cytosol](secondary symport), encoded by 2776381490 or 2776383353.
- NADP + Glycolate <-> H+ + Glyoxalate + NADPH in the cytosol. Glycolate:NADP+ oxidoreductase (EC 1.1.1.26), no gene assigned.
- Glyoxalate + NADP + CoA <-> NADPH + Oxalyl-CoA in the cytosol. Glyoxylate:NADP+ oxidoreductase (CoA-oxalylating) (EC 1.2.1.17), no gene assigned.
- H+ + Oxalyl-CoA -> CO2 + Formyl-CoA in the cytosol. oxalyl-CoA carboxy-lyase (formyl-CoA-forming) (EC 4.1.1.8), no gene assigned.
- Phosphoenolpyruvate [cytosol] + N-Acetyl-D-glucosamine [extracellular space] -> Pyruvate [cytosol] + N-Acetyl-D-glucosamine 6-phosphate [cytosol]. N-Acetyl-D-glucosamine transport via PEP:Pyr PTS, encoded by 2776381250 or 2776381281.
- H+ [extracellular space] + D-Alanine [extracellular space] <-> H+ [cytosol] + D-Alanine [cytosol]. D-alanine transport via proton symport (EC 2.A.3.1.-), encoded by 2776381416.
- Na+ [extracellular space] + D-Alanine [extracellular space] <-> D-Alanine [cytosol] + Na+ [cytosol]. D-Alanine-Sodium symporter, encoded by 2776381416.
- Phosphoenolpyruvate [cytosol] + D-Fructose [extracellular space] -> Pyruvate [cytosol] + D-fructose-1-phosphate [cytosol]. D-fructose transport via PEP:Pyr PTS, encoded by 2776381949 or 2776381951.
- H2O + D-fructose-1-phosphate -> Phosphate + D-Fructose in the cytosol. rxn12188 (EC 3.1.3.68), no gene assigned.
- H+ [extracellular space] + D-Fructose [extracellular space] <-> H+ [cytosol] + D-Fructose [cytosol]. D-fructose transport in via proton symport, no gene assigned.
- NAD + Sorbitol <-> H+ + NADH + D-Fructose in the cytosol. D-Glucitol:NAD+ 2-oxidoreductase (EC 1.1.1.14), no gene assigned.
- ATP + D-Fructose -> H+ + ADP + 6-O-phosphonato-beta-D-fructofuranose in the cytosol. ATP:D-fructose 6-phosphotransferase (EC 2.7.1.1, 2.7.1.2), no gene assigned.
- H+ [extracellular space] + GABA [extracellular space] <-> H+ [cytosol] + GABA [cytosol]. Proline-specific permease, encoded by 2776381416 or 2776382118 or 2776382476.
- H+ [extracellular space] + GABA [periplasm] <-> H+ [cytosol] + GABA [cytosol]. transport of 4-aminobutyrate [extraorganism-cytosol](secondary symport), encoded by 2776381416 or 2776382118 or 2776382476.
- H+ [extracellular space] + Galactose [extracellular space] <-> H+ [cytosol] + Galactose [cytosol]. D-galactose transport in via proton symport, encoded by 2776382347.
- Phosphoenolpyruvate [cytosol] + GLUM [extracellular space] -> Pyruvate [cytosol] + D-Glucosamine phosphate [cytosol]. D-glucosamine transport via PEP:Pyr PTS, encoded by 2776381250 or 2776381281.
- H+ [extracellular space] + D-Glucarate [extracellular space] <-> H+ [cytosol] + D-Glucarate [cytosol]. D-glucarate transport via proton symport, reversible (EC 2.A.3.1.-), encoded by 2776383376.
- H+ [extracellular space] + Glycine [extracellular space] <-> H+ [cytosol] + Glycine [cytosol]. glycine transport in/out via proton symport (EC 2.A.3.1.-), encoded by 2776381416 or 2776382311 or 2776382347 or 2776382437.
- Na+ [extracellular space] + Glycine [extracellular space] <-> Glycine [cytosol] + Na+ [cytosol]. glycine transport in via sodium symport (periplasm), encoded by 2776381416 or 2776382311 or 2776382347 or 2776382437.
- O2 + Glycine -> H+ + H2O2 + Iminoglycine in the cytosol. glycine oxidase (EC 1.4.3.3, 1.4.3.19), no gene assigned.
- H2O + O2 + Glycine -> H2O2 + Glyoxalate + NH3 in the cytosol. glycine:oxygen oxidoreductase (deaminating) (EC 1.4.3.3, 1.4.3.19), no gene assigned.
- H+ [extracellular space] + L-Inositol [extracellular space] <-> H+ [cytosol] + L-Inositol [cytosol]. Myo-inositol transporter 1, no gene assigned.
- Na+ [extracellular space] + L-Inositol [extracellular space] <-> Na+ [cytosol] + L-Inositol [cytosol]. Na+/myo-inositol symporter (periplasm), no gene assigned.
- H+ [cytosol] + K+ [extracellular space] <-> H+ [extracellular space] + K+ [cytosol]. potassium irreversible transport via proton symporter (EC 2.A.37.-.-), encoded by 2776381606 or 2776382837 or 2776382838.
- Phosphoenolpyruvate [cytosol] + Maltose [extracellular space] -> Pyruvate [cytosol] + maltose-6-phosphate [cytosol]. maltose transport via PEP:Pyr PTS, encoded by 2776381250 or 2776381281.
- Phosphoenolpyruvate [cytosol] + D-Mannitol [extracellular space] -> Pyruvate [cytosol] + D-mannitol-1-phosphate [cytosol]. mannitol transport via PEP:Pyr PTS, encoded by 2776381357.
- H2O [cytosol] + ATP [cytosol] + Na+ [cytosol] -> Phosphate [cytosol] + H+ [cytosol] + ADP [cytosol] + Na+ [extracellular space]. Na(+)-transporting ATPase (EC 3.6.3.7, 7.2.2.1, 7.2.2.3), encoded by 2776381754 or 2776382210 or 2776382212 or 2776382307 or 2776382649 or 2776382652 or 2776383247.
- H+ [extracellular space] + L-Rhamnose [extracellular space] <-> H+ [cytosol] + L-Rhamnose [cytosol]. L-rhamnose transport via proton symport, encoded by 2776382300 or 2776382301.
- H+ [extracellular space] + Sorbitol [extracellular space] <-> H+ [cytosol] + Sorbitol [cytosol]. D-sorbitol transport in via proton symport, encoded by 2776382347.
- H+ [extracellular space] + D-Serine [extracellular space] <-> H+ [cytosol] + D-Serine [cytosol]. D-serine transport via proton symport (EC 2.A.3.1.-), encoded by 2776381416.
- Phosphoenolpyruvate [cytosol] + Sucrose [extracellular space] -> Pyruvate [cytosol] + 6-Phosphosucrose [cytosol]. sucrose transport via PEP:Pyr PTS, encoded by 2776382740.
- H+ [extracellular space] + L-Tryptophan [extracellular space] <-> H+ [cytosol] + L-Tryptophan [cytosol]. L-tryptophan transport in via proton symport (EC 2.A.3.1.-), encoded by 2776381416 or 2776382118.
- H+ [extracellular space] + Xylose [extracellular space] <-> H+ [cytosol] + Xylose [cytosol]. D-xylose transport in via proton symport, encoded by 2776381905.
- H2O [cytosol] + ATP [cytosol] + L-Alanine [extracellular space] -> Phosphate [cytosol] + H+ [cytosol] + ADP [cytosol] + L-Alanine [cytosol]. L-alanine transport via ABC system (periplasm) (EC 3.6.3.22), encoded by 2776382055 or 2776382222 or 2776382719.
- H+ [extracellular space] + D-Lactate [extracellular space] <-> H+ [cytosol] + D-Lactate [cytosol]. D-lactate transport via proton symport (periplasm), encoded by 2776381490 or 2776383353.
- H+ [extracellular space] + D-Lactate [periplasm] <-> H+ [cytosol] + D-Lactate [cytosol]. transport of d-lactate [extraorganism-cytosol](secondary symport), encoded by 2776381490 or 2776383353.
- Phosphoenolpyruvate [cytosol] + D-Fructose [extracellular space] -> Pyruvate [cytosol] + D-fructose-6-phosphate [cytosol]. Fructose transport via PEP:Pyr PTS (f6p generating) (periplasm), encoded by 2776381949 or 2776381951.
- H+ [extracellular space] + D-Galactonate [extracellular space] <-> H+ [cytosol] + D-Galactonate [cytosol]. D-galactonate transport via proton symport (periplasm), encoded by 2776381918 or 2776383376.
- H2O [cytosol] + ATP [cytosol] + Hg2+ [cytosol] -> Phosphate [cytosol] + H+ [cytosol] + ADP [cytosol] + Hg2+ [extracellular space]. Mercury (Hg+2) ABC transporter (periplasm), encoded by 2776381937 or 2776383047 or 2776383343.
- H+ [extracellular space] + L-Idonate [extracellular space] <-> H+ [cytosol] + L-Idonate [cytosol]. L-idonate transport via proton symport, reversible (periplasm) (EC 3.6.3.-), encoded by 2776382232.
- H2O [cytosol] + ATP [cytosol] + K+ [extracellular space] -> Phosphate [cytosol] + H+ [cytosol] + ADP [cytosol] + K+ [cytosol]. K(+)-importing ATPase (EC 3.6.3.10, 3.6.3.12, 7.2.2.d), encoded by 2776382649 or 2776382652.
- H2O [cytosol] + ATP [cytosol] + Maltotetraose [extracellular space] -> Phosphate [cytosol] + H+ [cytosol] + ADP [cytosol] + Maltotetraose [cytosol]. maltotetraose transport via ABC system (periplasm) (EC 3.6.3.18, 7.5.2.1), encoded by 2776383108.
- 2 H+ [cytosol] + Mg [extracellular space] <-> 2 H+ [extracellular space] + Mg [cytosol]. magnesium (Mg+2) transport in/out via proton antiport (periplasm), encoded by 2776381231.
- H2O [cytosol] + ATP [cytosol] + Mg [extracellular space] -> Phosphate [cytosol] + H+ [cytosol] + ADP [cytosol] + Mg [cytosol]. Mg2+-importing ATPase (EC 3.6.3.2, 7.2.2.m), encoded by 2776382649 or 2776382652.
- Maltose [extracellular space] + H+ [extracellular space] <-> H+ [cytosol] + Maltose [cytosol]. maltose transport in via proton symport, encoded by 2776383005 or 2776383108.
- H+ [extracellular space] + S-Adenosyl-L-methionine [extracellular space] <-> H+ [cytosol] + S-Adenosyl-L-methionine [cytosol]. S-adenosylmethionine permease SAM3, encoded by 2776382118.
- 2 S-Adenosyl-L-methionine + CoproporphyrinogenIII -> 2 CO2 + 2 L-Methionine + 2 5'-Deoxyadenosine + ProtoporphyrinogenIX in the cytosol. coproporphyrinogen-III:S-adenosyl-L-methionine oxidoreductase(decarboxylating) (EC 1.3.98.3), no gene assigned.
- L-Methionine [cytosol] + H+ [extracellular space] -> H+ [cytosol] + L-Methionine [extracellular space]. L-methionine transport out via proton antiport, encoded by 2776382118 or 2776383407.
- H2O [cytosol] + ATP [cytosol] + L-Methionine [extracellular space] -> Phosphate [cytosol] + H+ [cytosol] + ADP [cytosol] + L-Methionine [cytosol]. nonpolar-amino-acid-transporting ATPase (EC 3.6.3.22), encoded by 2776381338 or 2776382237 or 2776382729.
- H+ [extracellular space] + L-Methionine [extracellular space] <-> H+ [cytosol] + L-Methionine [cytosol]. L-methionine reversible transport via proton symport, encoded by 2776382118 or 2776383407.
- Phosphate + 5'-Deoxyadenosine -> Adenine + 5-Deoxyribose-1-phosphate in the cytosol. 5-deoxyadenosine phosphorylase (EC 2.4.2.28), no gene assigned.
- H2O + 5-Methylthioadenosine <-> Adenine + 5-Methylthio-D-ribose in the cytosol. Methylthioadenosine methylthioribohydrolase (EC 3.2.2.9), no gene assigned.
- H+ [extracellular space] + 5-Methylthio-D-ribose [extracellular space] <-> H+ [cytosol] + 5-Methylthio-D-ribose [cytosol]. 5-Methylthio-D-ribose transport in/out via proton symport, no gene assigned.
- S-Adenosyl-L-methionine + 2-Demethylmenaquinol 8 -> H+ + S-Adenosyl-homocysteine + Menaquinol 8 in the cytosol. S-adenosylmethione:2-demthylmenaquinole methyltransferase (menaquinone 8) (EC 2.1.1.163), no gene assigned.
- 2 S-Adenosyl-L-methionine + Cobalt-precorrin 6B <-> H+ + CO2 + 2 S-Adenosyl-homocysteine + Cobalt-precorrin 8 in the cytosol. precorrin-6Y C5,15-methyltransferase (decarboxylating) (EC 2.1.1.132), no gene assigned.
- 2 S-Adenosyl-L-methionine + Precorrin 6B <-> 2 H+ + CO2 + 2 S-Adenosyl-homocysteine + Precorrin 8 in the cytosol. S-Adenosyl-L-methionine:1-precorrin-6Y C5,15-methyltransferase (C-12-decarboxylating) (EC 2.1.1.132), no gene assigned.
- 3 H+ + Precorrin 8 <-> Hydrogenobyrinate in the cytosol. Precorrin 8X 11,12-methylmutase (EC 5.4.99.61), no gene assigned.
- Cobalt-precorrin 8 -> Cobyrinate in the cytosol. precorrin-8X methylmutase (EC 5.4.99.61), no gene assigned.
- S-Adenosyl-L-methionine + Cobalt-precorrin 2 -> H+ + S-Adenosyl-homocysteine + Cobalt-precorrin 3 in the cytosol. Cobalt-precorrin-2 C(20)-methyltransferase (EC 2.1.1.151), no gene assigned.
- S-Adenosyl-L-methionine + Cobalt-precorrin 4 -> H+ + S-Adenosyl-homocysteine + Cobalt-precorrin 5 in the cytosol. cobalt-precorrin-4 methyltransferase (EC 2.1.1.133), no gene assigned.
- S-Adenosyl-L-methionine + Cobalt-precorrin 7 -> H+ + S-Adenosyl-homocysteine + Cobalt-precorrin 8 in the cytosol. S-adenosyl-L-methionine:precorrin-7 C15-methyltransferase (C-12-decarboxylating) (EC 2.1.1.196), no gene assigned.
- H2O [cytosol] + ATP [cytosol] + Pb [cytosol] -> Phosphate [cytosol] + H+ [cytosol] + ADP [cytosol] + Pb [extracellular space]. Lead (Pb+2) ABC transporter, encoded by 2776381937 or 2776383047 or 2776383343.
- H2O [cytosol] + ATP [cytosol] + K+ [extracellular space] -> Phosphate [cytosol] + ADP [cytosol] + H+ [extracellular space] + K+ [cytosol]. H+/K+ gastric/non-gastric P-ATPase and ABC ATPase, encoded by 2776382649 or 2776382652.
- H2O [cytosol] + ATP [cytosol] + Na+ [cytosol] + K+ [extracellular space] -> Phosphate [cytosol] + H+ [cytosol] + ADP [cytosol] + Na+ [extracellular space] + K+ [cytosol]. Na+/K+-exchanging ATPase, encoded by 2776382649 or 2776382652.
- Na+ [extracellular space] + K+ [cytosol] <-> Na+ [cytosol] + K+ [extracellular space]. potassium sodium antiporter, encoded by 2776381606 or 2776382837 or 2776382838.
- H2O [cytosol] + ATP [cytosol] + D-Arabinose [extracellular space] -> Phosphate [cytosol] + H+ [cytosol] + ADP [cytosol] + D-Arabinose [cytosol]. L-arabinose transport via ABC system, no gene assigned.
- H+ [extracellular space] + D-Arabinose [extracellular space] <-> H+ [cytosol] + D-Arabinose [cytosol]. D-Arabinose transport via proton symport, encoded by 2776382347.
- H2O [cytosol] + ATP [cytosol] + Glycine [extracellular space] -> Phosphate [cytosol] + H+ [cytosol] + ADP [cytosol] + Glycine [cytosol]. ATP phosphohydrolase (polar-amino-acid-importing) (EC 3.6.3.21), encoded by 2776382775.
- H2O [cytosol] + ATP [cytosol] + L-Serine [extracellular space] -> Phosphate [cytosol] + H+ [cytosol] + ADP [cytosol] + L-Serine [cytosol]. ATP phosphohydrolase (polar-amino-acid-importing) (EC 3.6.3.21), encoded by 2776382055 or 2776382222 or 2776382719.
- H2O [cytosol] + ATP [cytosol] + Maltodextrin [extracellular space] -> Phosphate [cytosol] + H+ [cytosol] + ADP [cytosol] + Maltodextrin [cytosol]. rxn11140, encoded by 2776383108.
- H+ [extracellular space] + L-Lactate [periplasm] <-> H+ [cytosol] + L-Lactate [cytosol]. transport of lactate [extraorganism-cytosol](secondary symport), encoded by 2776381490 or 2776383353.
- H+ [extracellular space] + L-Lactate [extracellular space] <-> H+ [cytosol] + L-Lactate [cytosol]. L-lactate reversible transport via proton symport, encoded by 2776381490 or 2776383353.
- L-Lactate [cytosol] + H+ [extracellular space] -> H+ [cytosol] + L-Lactate [extracellular space]. L-lactate transport out via proton antiport, encoded by 2776381490 or 2776383353.
- H+ [extracellular space] + Benzoate [extracellular space] <-> H+ [cytosol] + Benzoate [cytosol]. transport of benzoate [periplasm-cytosol](secondary symport) irreversible, encoded by 2776382613.
- H+ [extracellular space] + L-Tyrosine [periplasm] <-> H+ [cytosol] + L-Tyrosine [cytosol]. transport of l-tyrosine [extraorganism-cytosol](secondary symport), encoded by 2776381416 or 2776382118.
- H+ [extracellular space] + L-Tyrosine [extracellular space] <-> H+ [cytosol] + L-Tyrosine [cytosol]. TYRt6 (EC 2.A.3.1.-), encoded by 2776381416 or 2776382118.
- L-Tyrosine [cytosol] + H+ [extracellular space] -> H+ [cytosol] + L-Tyrosine [extracellular space]. L-tyrosine transport in via proton antiport (vacuolar), encoded by 2776381416 or 2776382118.
- H+ [extracellular space] + Fe2+ [periplasm] -> H+ [cytosol] + Fe2+ [cytosol]. transport of fe+2 [extraorganism-cytosol](secondary symport), encoded by 2776381231.
- H+ [extracellular space] + Fe2+ [extracellular space] <-> H+ [cytosol] + Fe2+ [cytosol]. Transport of Fe2+, encoded by 2776381231.
- H+ [extracellular space] + Fe2+ [cytosol] -> H+ [cytosol] + Fe2+ [extracellular space]. iron (Fe+2) transport out via proton antiport (periplasm), encoded by 2776381231.
- H2O [cytosol] + ATP [cytosol] + Fe2+ [extracellular space] -> Phosphate [cytosol] + H+ [cytosol] + ADP [cytosol] + Fe2+ [cytosol]. iron (II) transport via ABC system, encoded by HMPREF3201_00358 or 2776381937 or 2776382606 or 2776383047.
- Fe2+ + Sirohydrochlorin -> 2 H+ + Siroheme in the cytosol. S-Adenosyl-L-methionine:uroporphyrin-III C-methyltransferase (EC 4.99.1.4), no gene assigned.
- H+ [extracellular space] + Glycerol [extracellular space] -> H+ [cytosol] + Glycerol [cytosol]. Glycerol transport via proton symport, no gene assigned.
- H+ [extracellular space] + Xylitol [extracellular space] <-> H+ [cytosol] + Xylitol [cytosol]. Xylitol transport via proton symport, encoded by 2776382347.
- NAD + Xylitol <-> H+ + NADH + D-Lyxulose in the cytosol. Xylitol:NAD+ 2-oxidoreductase (D-xylulose-forming) (EC 1.1.1.9), no gene assigned.
- H+ [extracellular space] + Taurine [extracellular space] <-> H+ [cytosol] + Taurine [cytosol]. Taurine transport via proton symport, encoded by 2776381918.
- 2 H+ [extracellular space] + Itaconate [extracellular space] <-> 2 H+ [cytosol] + Itaconate [cytosol]. Itaconate transport via proton symport, encoded by 2776381918 or 2776382613.
- H+ [extracellular space] + D-Mannitol [extracellular space] <-> H+ [cytosol] + D-Mannitol [cytosol]. Mannitol transport via proton symport, encoded by 2776382347.
- Agmatine [cytosol] + 2 H+ [extracellular space] -> 2 H+ [cytosol] + Agmatine [extracellular space]. Agmatine transport via proton antiport, encoded by 2776382511.
- H+ [extracellular space] + CELB [extracellular space] <-> H+ [cytosol] + CELB [cytosol]. Cellobiose transport via proton symport, encoded by 2776383199.
- 2 H+ [extracellular space] + Oxalate [extracellular space] <-> 2 H+ [cytosol] + Oxalate [cytosol]. Oxalate transport via proton symport, encoded by 2776381954.
- Formate [cytosol] + H+ [extracellular space] + Oxalate [extracellular space] <-> H+ [cytosol] + Oxalate [cytosol] + Formate [extracellular space]. oxalate formate antiporter, encoded by 2776381954.
- H+ [extracellular space] + Formate [extracellular space] <-> H+ [cytosol] + Formate [cytosol]. formate transport in via proton symport, encoded by 2776381954.
- Formate [cytosol] + H+ [extracellular space] -> H+ [cytosol] + Formate [extracellular space]. formate transport out via proton antiport, encoded by 2776381954.
- ATP + Formate + AICAR -> Phosphate + ADP + FAICAR in the cytosol. 5-formaminoimidazole-4-carboxamide-1-beta-D-ribofuranosyl 5'-monophosphate synthetase (EC 6.3.4.-, 6.3.4.23), no gene assigned.
- H2O + IMP <-> FAICAR in the cytosol. IMP 1,2-hydrolase (decyclizing) (EC 2.1.2.3, 3.5.4.10), no gene assigned.
- H2O + Formamidopyrimidine nucleoside triphosphate <-> H+ + Formate + 2,5-Diaminopyrimidine nucleoside triphosphate in the cytosol. formamidopyrimidine nucleoside triphosphate amidohydrolase (EC 3.5.4.16), no gene assigned.
- 2,5-Diaminopyrimidine nucleoside triphosphate <-> 2,5-Diamino-6-(5'-triphosphoryl-3',4'-trihydroxy-2'-oxopentyl)- amino-4-oxopyrimidine in the cytosol. 2,5-Diaminopyrimidine nucleoside triphosphate mutase (EC 3.5.4.16), no gene assigned.
- 2,5-Diamino-6-(5'-triphosphoryl-3',4'-trihydroxy-2'-oxopentyl)- amino-4-oxopyrimidine -> H2O + 7,8-Dihydroneopterin 3'-triphosphate in the cytosol. 2-Amino-4-hydroxy-6-(erythro-1,2,3-trihydroxypropyl) dihydropteridine triphosphate hydrolase (EC 3.5.4.16), no gene assigned.
- 3 H2O + 7,8-Dihydroneopterin 3'-triphosphate -> 3 Phosphate + 2 H+ + Dihydroneopterin in the cytosol. 2-Amino-4-hydroxy-6-(erythro-1,2,3-trihydroxypropyl) dihydropteridine triphosphate phosphohydrolase (alkaline optimum) (EC 3.1.3.1), no gene assigned.
- Dihydroneopterin -> Glycolaldehyde + 6-hydroxymethyl dihydropterin in the cytosol. 2-amino-4-hydroxy-6-(D-erythro-1,2,3-trihydroxypropyl)-7,8-dihydropteridine glycolaldehyde-lyase (EC 4.1.2.25), no gene assigned.
- H+ [cytosol] + NADH [cytosol] + 2 Na+ [cytosol] + Ubiquinone-8 [cytosol] -> NAD [cytosol] + 2 Na+ [extracellular space] + Ubiquinol-8 [cytosol]. NADH-Ubiquinone Oxidoreductase (Na+ translocating), encoded by 2776381223 or 2776381389 or 2776381527 or 2776381606 or 2776382143 or 2776382239 or 2776382268 or 2776382437 or 2776382476 or 2776382976.
- H2O [cytosol] + ATP [cytosol] + GABA [extracellular space] -> Phosphate [cytosol] + H+ [cytosol] + ADP [cytosol] + GABA [cytosol]. 4-Aminobutyrate transport via ABC system, encoded by 2776383108.
- H2O [cytosol] + ATP [cytosol] + D-Mannose [extracellular space] -> Phosphate [cytosol] + H+ [cytosol] + ADP [cytosol] + D-Mannose [cytosol]. D-mannose transport via ABC system, encoded by 2776382302 or 2776382303.
- H2O [cytosol] + ATP [cytosol] + D-Mannitol [extracellular space] -> Phosphate [cytosol] + H+ [cytosol] + ADP [cytosol] + D-Mannitol [cytosol]. D-mannitol transport via ABC system, encoded by 2776383108.
- GTP [cytosol] + H+ [extracellular space] -> H+ [cytosol] + GTP [extracellular space]. TRANS-RXNAVI-26716.ce, encoded by 2776381788.
- H+ [cytosol] + Deoxycholate [cytosol] <-> H+ [extracellular space] + Deoxycholate [extracellular space]. Deoxycholate transporter, encoded by 2776381660 or 2776382868.
- H2O [cytosol] + ATP [cytosol] + Folate [extracellular space] -> Phosphate [cytosol] + H+ [cytosol] + ADP [cytosol] + Folate [cytosol]. folate ABC transporter, encoded by 2776381567 or 2776381568 or 2776381569.
- H+ [extracellular space] + 6-deoxy-6-sulfo-D-glucopyranose [extracellular space] <-> H+ [cytosol] + 6-deoxy-6-sulfo-D-glucopyranose [cytosol]. putative sulfoquinovose transporter, encoded by 2776381905.
- H+ [extracellular space] + (S)-2,3-Dihydroxypropane-1-sulfonate-e0 [extracellular space] <-> H+ [cytosol] + (S)-2,3-Dihydroxypropane-1-sulfonate-c0 [cytosol]. DHPS transporter, encoded by 2776381905.
- H2O [extracellular space] <-> H2O [cytosol]. H2Ot5, no gene assigned.
- CO2 [extracellular space] <-> CO2 [cytosol]. CO2 transporter via diffusion, no gene assigned.
- O2 [extracellular space] <-> O2 [cytosol]. O2 transport via diffusion, no gene assigned.
- H+ [extracellular space] + Propionate [extracellular space] <-> H+ [cytosol] + Propionate [cytosol]. propionate transp or t in via proton symp or t (EC 2.A.20.-.-), no gene assigned.
- Urea [extracellular space] <-> Urea [cytosol]. Urea transport via facilitate diffusion, no gene assigned.
- (R)-1,2-Propanediol [cytosol] <-> (R)-1,2-Propanediol [extracellular space]. (R)-Propane-1,2-diol transport via diffusion (extracellular to periplasm), no gene assigned.
- 1,2-Propanediol [cytosol] <-> 1,2-Propanediol [extracellular space]. (S)-Propane-1,2-diol transport via diffusion (extracellular to periplasm), no gene assigned.
- HCN [cytosol] <-> HCN [extracellular space]. Cyanide transport via diffusion (extracellular to periplasm), no gene assigned.
- DMSO [cytosol] <-> DMSO [extracellular space]. Dimethyl sulfoxide transport via diffusion (extracellular to periplasm), no gene assigned.
- Methyl sulfide [cytosol] <-> Methyl sulfide [extracellular space]. Dimethyl sulfide transport via diffusion (extracellular to periplasm), no gene assigned.
- Ethanol [cytosol] <-> Ethanol [extracellular space]. ethanol transport via diffusion (extracellular to periplasm), no gene assigned.
- D-Glyceraldehyde [cytosol] <-> D-Glyceraldehyde [extracellular space]. Glyceraldehyde transport via diffusion (extracellular to periplasm), no gene assigned.
- H2O2 [cytosol] <-> H2O2 [extracellular space]. hydrogen peroxide transport via diffusion (external), no gene assigned.
- H2 [cytosol] <-> H2 [extracellular space]. hydrogen transport via diffusion (extracellular to periplasm), no gene assigned.
- indol [cytosol] <-> indol [extracellular space]. Indole transport via diffusion (extracellular to periplasm), no gene assigned.
- Molybdate [cytosol] <-> Molybdate [extracellular space]. molybdate transport via diffusion (extracellular to periplasm), no gene assigned.
- Nitrous oxide [cytosol] <-> Nitrous oxide [extracellular space]. nitrious oxide transport via diffusion (extracellular to periplasm), no gene assigned.
- NO [cytosol] <-> NO [extracellular space]. nitric oxide transport via diffusion (extracellular to periplasm), no gene assigned.
- Propanal [cytosol] <-> Propanal [extracellular space]. propanal transport via diffusion (extracellular to periplasm), no gene assigned.
- (CH3)3NO [cytosol] <-> (CH3)3NO [extracellular space]. Trimethylamine N-oxide transport via diffusion (extracellular to periplasm), no gene assigned.
- MTTL [extracellular space] <-> MTTL [cytosol]. Methanethiol Transport, no gene assigned.
- Methane [extracellular space] <-> Methane [cytosol]. Methane Transport, no gene assigned.
- H+ [extracellular space] + CO [cytosol] <-> H+ [cytosol] + CO [extracellular space]. CO transporter via diffusion, no gene assigned.
- Methanol [extracellular space] <-> Methanol [cytosol]. Methanol diffusion, no gene assigned.
- NAD + Methanol <-> H+ + NADH + Formaldehyde in the cytosol. methanol:NAD+ oxidoreductase (EC 1.1.1.244), no gene assigned.
- Formaldehyde [cytosol] <-> Formaldehyde [extracellular space]. formaldehyde transport via diffusion (extracellular to periplasm), no gene assigned.
- N2 [extracellular space] <-> N2 [cytosol]. Nitrogen exchange, diffusion, no gene assigned.
- hn [extracellular space] <-> hn [cytosol]. Ex16, no gene assigned.
- n-Butanol [cytosol] <-> n-Butanol [extracellular space]. TrnRxn_cpd03662, no gene assigned.
- Acetone [cytosol] <-> Acetone [extracellular space]. Acetone diffusion, no gene assigned.
- 1,3-Propanediol [cytosol] <-> 1,3-Propanediol [extracellular space]. rxn90023_c0, no gene assigned.
- Skatole [extracellular space] <-> Skatole [cytosol]. skatole diffusion, no gene assigned.
- H+ [extracellular space] + Butyrate [extracellular space] <-> H+ [cytosol] + Butyrate [cytosol]. Butyrate transport via proton symport, reversible, no gene assigned.
- ATP + NAD -> H+ + ADP + NADP in the cytosol. ATP:NAD+ 2'-phosphotransferase (EC 2.7.1.23), no gene assigned.
- ATP + Dephospho-CoA -> H+ + ADP + CoA in the cytosol. ATP:dephospho-CoA 3'-phosphotransferase (EC 2.7.1.24), no gene assigned.
- H+ + H2CO3 <-> H2O + CO2 in the cytosol. carbonate hydro-lyase (carbon-dioxide-forming) (EC 4.2.1.1), no gene assigned.
- H2O + Acetyl-CoA + Oxaloacetate -> H+ + CoA + Citrate in the cytosol. acetyl-CoA:oxaloacetate C-acetyltransferase (thioester-hydrolysing) (EC 2.3.3.3, 2.3.3.16, 2.3.3.1), no gene assigned.
- H2O + GTP -> 2 H+ + Formate + 7,8-Dihydroneopterin 3'-triphosphate in the cytosol. GTP 7,8-8,9-dihydrolase (EC 3.5.4.16), no gene assigned.
- H+ + Pretyrosine -> H2O + CO2 + L-Phenylalanine in the cytosol. L-arogenate hydro-lyase (decarboxylating; L-phenylalanine-forming) (EC 4.2.1.51), no gene assigned.
- NAD + CoA + 4MOP -> CO2 + NADH + Isovaleryl-CoA in the cytosol. 4-methyl-2-oxopentanoate:NAD+ oxidoreductase (CoA-mehtylpropanoylating) (EC 1.2.1.25), no gene assigned.
- 17 H+ + 12 NADPH + 6 Malonyl-CoA + Isovaleryl-CoA -> 5 H2O + 6 CO2 + 12 NADP + 7 CoA + fa11 in the cytosol. b-ketoacyl synthetase (Iso-C17:0), no gene assigned.
- ATP + CoA + fa11 -> PPi + AMP + fa11coa in the cytosol. FACOAL170(ISO) (EC 6.2.1.3), no gene assigned.
- Chorismate -> Prephenate in the cytosol. Chorismate pyruvatemutase (EC 5.4.99.5), no gene assigned.
- NAD + Prephenate -> CO2 + NADH + p-hydroxyphenylpyruvate in the cytosol. Prephenate:NAD+ oxidoreductase(decarboxylating) (EC 1.3.1.12), no gene assigned.
- Chorismate <-> Isochorismate in the cytosol. Chorismate hydroxymutase (EC 5.4.4.2), no gene assigned.
- H+ + 2-Oxoglutarate + Isochorismate -> CO2 + Pyruvate + SHCHC in the cytosol. menaquinone biosynthesis protein-related (EC 2.2.1.9), no gene assigned.